One subsystem of bin_15_metaspades (gzampieri/coco_paper), a genome-scale metabolic model of an organism or community that the file does not name: 22 reactions and 20 genes.
The model file names no subsystems; reactions are grouped by the subsystem or pathway that their identifiers have in BiGG, VMH, KEGG or MetaCyc, so a group may be only a fragment of its pathway.

1. Adenylosuccinate synthase, EC 6.3.4.4
   L-Aspartate + GTP + IMP => N6-(1,2-Dicarboxyethyl)-AMP + GDP + 2 H+ + Phosphate  (cytosol)
   Genes: bin_15_metaspades__4_6

2. Adenylsuccinate lyase, EC 4.3.2.2
   N6-(1,2-Dicarboxyethyl)-AMP <=> AMP + Fumarate  (cytosol)
   Genes: bin_15_metaspades__3_7

3. Adenylosuccinate lyase, EC 4.3.2.2
   (S)-2-[5-Amino-1-(5-phospho-D-ribosyl)imidazole-4-carboxamido]succinate <=> 5-Amino-1-(5-Phospho-D-ribosyl)imidazole-4-carboxamide + Fumarate  (cytosol)
   Genes: bin_15_metaspades__3_7

4. Phosphoribosylaminoimidazolecarboxamide formyltransferase, EC 2.1.2.3
   10-Formyltetrahydrofolate + 5-Amino-1-(5-Phospho-D-ribosyl)imidazole-4-carboxamide <=> 5-Formamido-1-(5-phospho-D-ribosyl)imidazole-4-carboxamide + 5,6,7,8-Tetrahydrofolate  (cytosol)
   Genes: bin_15_metaspades__9_48

5. IMP cyclohydrolase, EC 3.5.4.10
   H2O + IMP <=> 5-Formamido-1-(5-phospho-D-ribosyl)imidazole-4-carboxamide  (cytosol)
   Genes: bin_15_metaspades__9_48

6. Phosphoribosylglycinamide formyltransferase, EC 2.1.2.2
   10-Formyltetrahydrofolate + N1-(5-Phospho-D-ribosyl)glycinamide <=> N2-Formyl-N1-(5-phospho-D-ribosyl)glycinamide + H+ + 5,6,7,8-Tetrahydrofolate  (cytosol)
   Genes: bin_15_metaspades__4_111

7. Phosphoribosylformylglycinamidine synthase, EC 6.3.5.3
   ATP + N2-Formyl-N1-(5-phospho-D-ribosyl)glycinamide + L-Glutamine + H2O => ADP + 2-(Formamido)-N1-(5-phospho-D-ribosyl)acetamidine + L-Glutamate + H+ + Phosphate  (cytosol)

8. Phosphoribosylaminoimidazole synthase, EC 6.3.3.1
   ATP + 2-(Formamido)-N1-(5-phospho-D-ribosyl)acetamidine => ADP + 5-amino-1-(5-phospho-D-ribosyl)imidazole + 2 H+ + Phosphate  (cytosol)
   Genes: bin_15_metaspades__12_19 or bin_15_metaspades__1_54

9. Aspartate carbamoyltransferase, EC 2.1.3.2
   L-Aspartate + Carbamoyl phosphate => N-Carbamoyl-L-aspartate + H+ + Phosphate  (cytosol)
   Genes: bin_15_metaspades__2_72 or (bin_15_metaspades__2_71 and bin_15_metaspades__2_72)

10. Dihydroorotase, EC 3.5.2.3
   (S)-Dihydroorotate + H2O <=> N-Carbamoyl-L-aspartate + H+  (cytosol)
   Genes: bin_15_metaspades__9_70

11. CTP synthase (glutamine), EC 6.3.4.2
   ATP + L-Glutamine + H2O + UTP => ADP + CTP + L-Glutamate + 2 H+ + Phosphate  (cytosol)
   Genes: bin_15_metaspades__2_167

12. Dihydroorotic acid (menaquinone-8)
   (S)-Dihydroorotate + Menaquinone 8 => Menaquinol 8 + Orotate  (cytosol)
   Genes: bin_15_metaspades__4_150 and bin_15_metaspades__4_151

13. Orotate phosphoribosyltransferase, EC 2.4.2.10
   Orotidine 5'-phosphate + Diphosphate <=> Orotate + 5-Phospho-alpha-D-ribose 1-diphosphate  (cytosol)
   Genes: bin_15_metaspades__1_89

14. Glutamine phosphoribosyldiphosphate amidotransferase, EC 2.4.2.14
   L-Glutamine + H2O + 5-Phospho-alpha-D-ribose 1-diphosphate => L-Glutamate + Diphosphate + 5-Phospho-beta-D-ribosylamine  (cytosol)
   Genes: bin_15_metaspades__8_45

15. Phosphoribosylglycinamide synthase, EC 6.3.4.13
   ATP + Glycine + 5-Phospho-beta-D-ribosylamine <=> ADP + N1-(5-Phospho-D-ribosyl)glycinamide + H+ + Phosphate  (cytosol)
   Genes: bin_15_metaspades__1_54

16. Dihydoorotic acid dehydrogenase  irreversible, EC 1.3.99.11
   (S)-Dihydroorotate + O2 => Hydrogen peroxide + Orotate  (cytosol)
   Genes: bin_15_metaspades__4_150 and bin_15_metaspades__4_151

17. IMP dehydrogenase, EC 1.1.1.205
   H2O + IMP + Nicotinamide adenine dinucleotide => H+ + Nicotinamide adenine dinucleotide - reduced + Xanthosine 5'-phosphate  (cytosol)
   Genes: bin_15_metaspades__12_42 or bin_15_metaspades__7_86

18. GMP synthase, EC 6.3.5.2
   ATP + Ammonium + Xanthosine 5'-phosphate => AMP + GMP + 2 H+ + Diphosphate  (cytosol)
   Genes: bin_15_metaspades__1_174

19. Guanylate kinase  GMPdATP, EC 2.7.4.8
   DATP + GMP <=> DADP + GDP  (cytosol)
   Genes: bin_15_metaspades__7_40

20. GMP synthase, EC 6.3.5.2
   ATP + L-Glutamine + H2O + Xanthosine 5'-phosphate => AMP + L-Glutamate + GMP + 2 H+ + Diphosphate  (cytosol)
   Genes: bin_15_metaspades__1_174

21. Orotidine-5'-phosphate decarboxylase, EC 4.1.1.23
   H+ + Orotidine 5'-phosphate => CO2 + UMP  (cytosol)
   Genes: bin_15_metaspades__4_146

22. Phosphoribosylaminoimidazolesuccinocarboxamide synthase, EC 6.3.2.6
   5-amino-1-(5-phospho-D-ribosyl)imidazole-4-carboxylate + L-Aspartate + ATP => (S)-2-[5-Amino-1-(5-phospho-D-ribosyl)imidazole-4-carboxamido]succinate + ADP + H+ + Phosphate  (cytosol)
   Genes: bin_15_metaspades__8_50

Genes: bin_15_metaspades__3_7, bin_15_metaspades__4_6, bin_15_metaspades__9_48, bin_15_metaspades__2_72, bin_15_metaspades__2_71, bin_15_metaspades__2_167, bin_15_metaspades__4_150, bin_15_metaspades__4_151, bin_15_metaspades__9_70, bin_15_metaspades__4_111, bin_15_metaspades__7_40, bin_15_metaspades__8_45, bin_15_metaspades__1_174, bin_15_metaspades__12_42, bin_15_metaspades__7_86, bin_15_metaspades__4_146, bin_15_metaspades__1_89, bin_15_metaspades__1_54, bin_15_metaspades__12_19, bin_15_metaspades__8_50

Subsystem: Purine and Pyrimidine Biosynthesis